A KEGG organism pathway
Organism: Pseudomonas tensinigenes (Prokaryotes > Bacteria > other Gammaproteobacteria > Pseudomonas)
Genes are placed on KEGG's reference pathway by orthology. The organism may not use every step.

[Reaction sequence 1]
(1) Pyruvate => (S)-2-Acetolactate. (S)-2-Acetolactate + CO2 <=> 2 Pyruvate (R00226, EC 2.2.1.6). Catalysed by acetolactate synthase I/II/III large subunit: HU718_024160, HU718_025865; acetolactate synthase I/III small subunit: ilvN (HU718_025860).
(2) (S)-2-Acetolactate <=> 3-Hydroxy-3-methyl-2-oxobutanoic acid (R05071, EC 1.1.1.86). Catalysed by ketol-acid reductoisomerase: ilvC (HU718_025855).
(3) 3-Hydroxy-3-methyl-2-oxobutanoic acid => (R)-2,3-Dihydroxy-3-methylbutanoate. (R)-2,3-Dihydroxy-3-methylbutanoate + NADP+ <=> 3-Hydroxy-3-methyl-2-oxobutanoic acid + NADPH + H+ (R04440, EC 1.1.1.86). Catalysed by ketol-acid reductoisomerase: ilvC.
- Alternative to steps 2-3: (S)-2-Acetolactate => (R)-2,3-Dihydroxy-3-methylbutanoate. (R)-2,3-Dihydroxy-3-methylbutanoate + NADP+ <=> (S)-2-Acetolactate + NADPH + H+ (R04439, EC 1.1.1.86). Catalysed by ketol-acid reductoisomerase: ilvC.
(4) (R)-2,3-Dihydroxy-3-methylbutanoate => 3-Methyl-2-oxobutanoic acid. (R)-2,3-Dihydroxy-3-methylbutanoate <=> 3-Methyl-2-oxobutanoic acid + H2O (R04441, EC 4.2.1.9). Catalysed by dihydroxy-acid dehydratase: ilvD (HU718_028825).
(5) 3-Methyl-2-oxobutanoic acid <=> L-Valine. L-Valine + 2-Oxoglutarate <=> 3-Methyl-2-oxobutanoic acid + L-Glutamate (R01214, EC 2.6.1.42). Catalysed by branched-chain amino acid aminotransferase: HU718_018700.
(6) New starting compound: 2-Oxobutanoate => (S)-2-Aceto-2-hydroxybutanoate. Pyruvate + 2-Oxobutanoate <=> (S)-2-Aceto-2-hydroxybutanoate + CO2 (R08648, EC 2.2.1.6). Catalysed by acetolactate synthase I/II/III large subunit: HU718_024160, HU718_025865; acetolactate synthase I/III small subunit: ilvN.
(7) (S)-2-Aceto-2-hydroxybutanoate <=> (R)-3-Hydroxy-3-methyl-2-oxopentanoate (R05069, EC 1.1.1.86). Catalysed by ketol-acid reductoisomerase: ilvC.
(8) (R)-3-Hydroxy-3-methyl-2-oxopentanoate => (R)-2,3-Dihydroxy-3-methylpentanoate. (R)-2,3-Dihydroxy-3-methylpentanoate + NADP+ <=> (R)-3-Hydroxy-3-methyl-2-oxopentanoate + NADPH + H+ (R05068, EC 1.1.1.86). Catalysed by ketol-acid reductoisomerase: ilvC.
(9) (R)-2,3-Dihydroxy-3-methylpentanoate => (S)-3-Methyl-2-oxopentanoic acid. (R)-2,3-Dihydroxy-3-methylpentanoate <=> (S)-3-Methyl-2-oxopentanoic acid + H2O (R05070, EC 4.2.1.9). Catalysed by dihydroxy-acid dehydratase: ilvD.
(10) (S)-3-Methyl-2-oxopentanoic acid <=> L-Isoleucine. L-Isoleucine + 2-Oxoglutarate <=> (S)-3-Methyl-2-oxopentanoic acid + L-Glutamate (R02199, EC 2.6.1.42). Catalysed by branched-chain amino acid aminotransferase: HU718_018700.

[Reaction sequence 2]
(1) L-Aspartate => 4-Phospho-L-aspartate. ATP + L-Aspartate <=> ADP + 4-Phospho-L-aspartate (R00480, EC 2.7.2.4). Catalysed by aspartate kinase: HU718_023205.
(2) 4-Phospho-L-aspartate => L-Aspartate 4-semialdehyde. L-Aspartate 4-semialdehyde + Orthophosphate + NADP+ <=> 4-Phospho-L-aspartate + NADPH + H+ (R02291, EC 1.2.1.11). Catalysed by aspartate-semialdehyde dehydrogenase: asd (HU718_010800).
(3) L-Aspartate 4-semialdehyde => (2S,4S)-4-Hydroxy-2,3,4,5-tetrahydrodipicolinate. L-Aspartate 4-semialdehyde + Pyruvate <=> (2S,4S)-4-Hydroxy-2,3,4,5-tetrahydrodipicolinate + H2O (R10147, EC 4.3.3.7). Catalysed by 4-hydroxy-tetrahydrodipicolinate synthase: HU718_007705, dapA (HU718_008025), HU718_015410.
(4) (2S,4S)-4-Hydroxy-2,3,4,5-tetrahydrodipicolinate => 2,3,4,5-Tetrahydrodipicolinate. 2,3,4,5-Tetrahydrodipicolinate + NAD+ + H2O <=> (2S,4S)-4-Hydroxy-2,3,4,5-tetrahydrodipicolinate + NADH + H+ (R04198, EC 1.17.1.8). Catalysed by 4-hydroxy-tetrahydrodipicolinate reductase: dapB (HU718_004925). Alternatively: 2,3,4,5-Tetrahydrodipicolinate + NADP+ + H2O <=> (2S,4S)-4-Hydroxy-2,3,4,5-tetrahydrodipicolinate + NADPH + H+ (R04199, EC 1.17.1.8). Catalysed by 4-hydroxy-tetrahydrodipicolinate reductase: dapB.
(5) 2,3,4,5-Tetrahydrodipicolinate => N-Succinyl-2-L-amino-6-oxoheptanedioate. Succinyl-CoA + 2,3,4,5-Tetrahydrodipicolinate + H2O <=> CoA + N-Succinyl-2-L-amino-6-oxoheptanedioate (R04365, EC 2.3.1.117). Catalysed by 2,3,4,5-tetrahydropyridine-2,6-dicarboxylate N-succinyltransferase: dapD (HU718_006585).
(6) N-Succinyl-2-L-amino-6-oxoheptanedioate => N-Succinyl-LL-2,6-diaminoheptanedioate. N-Succinyl-LL-2,6-diaminoheptanedioate + 2-Oxoglutarate <=> N-Succinyl-2-L-amino-6-oxoheptanedioate + L-Glutamate (R04475, EC 2.6.1.17). Catalysed by acetylornithine/N-succinyldiaminopimelate aminotransferase: HU718_025065, HU718_027855; N-succinyldiaminopimelate aminotransferase: dapC (HU718_006610).
(7) N-Succinyl-LL-2,6-diaminoheptanedioate => LL-2,6-Diaminoheptanedioate. N-Succinyl-LL-2,6-diaminoheptanedioate + H2O <=> Succinate + LL-2,6-Diaminoheptanedioate (R02734, EC 3.5.1.18). Catalysed by succinyl-diaminopimelate desuccinylase: dapE (HU718_006560).
(8) LL-2,6-Diaminoheptanedioate <=> meso-2,6-Diaminoheptanedioate (R02735, EC 5.1.1.7). Catalysed by diaminopimelate epimerase: HU718_020300, dapF (HU718_029485).
(9) meso-2,6-Diaminoheptanedioate => L-Lysine. meso-2,6-Diaminoheptanedioate <=> L-Lysine + CO2 (R00451, EC 4.1.1.20). Catalysed by diaminopimelate decarboxylase: HU718_012870, lysA (HU718_029480).

[Reaction sequence 3]
(1) 5-Phospho-alpha-D-ribose 1-diphosphate => 1-(5-Phospho-D-ribosyl)-ATP. 1-(5-Phospho-D-ribosyl)-ATP + Diphosphate <=> ATP + 5-Phospho-alpha-D-ribose 1-diphosphate (R01071, EC 2.4.2.17). Catalysed by ATP phosphoribosyltransferase: HU718_005460; ATP phosphoribosyltransferase regulatory subunit: HU718_003670.
(2) 1-(5-Phospho-D-ribosyl)-ATP => Phosphoribosyl-AMP. 1-(5-Phospho-D-ribosyl)-ATP + H2O <=> Phosphoribosyl-AMP + Diphosphate (R04035, EC 3.6.1.31). Catalysed by phosphoribosyl-ATP pyrophosphohydrolase: HU718_002940.
(3) Phosphoribosyl-AMP => 5-(5-Phospho-D-ribosylaminoformimino)-1-(5-phosphoribosyl)-imidazole-4-carboxamide. Phosphoribosyl-AMP + H2O <=> 5-(5-Phospho-D-ribosylaminoformimino)-1-(5-phosphoribosyl)-imidazole-4-carboxamide (R04037, EC 3.5.4.19). Catalysed by phosphoribosyl-AMP cyclohydrolase: hisI (HU718_002945).
(4) 5-(5-Phospho-D-ribosylaminoformimino)-1-(5-phosphoribosyl)-imidazole-4-carboxamide <=> N-(5'-Phospho-D-1'-ribulosylformimino)-5-amino-1-(5''-phospho-D-ribosyl)-4-imidazolecarboxamide (R04640, EC 5.3.1.16). Catalysed by phosphoribosylformimino-5-aminoimidazole carboxamide ribotide isomerase: hisA (HU718_002670).
(5) N-(5'-Phospho-D-1'-ribulosylformimino)-5-amino-1-(5''-phospho-D-ribosyl)-4-imidazolecarboxamide => D-erythro-1-(Imidazol-4-yl)glycerol 3-phosphate. N-(5'-Phospho-D-1'-ribulosylformimino)-5-amino-1-(5''-phospho-D-ribosyl)-4-imidazolecarboxamide + L-Glutamine <=> D-erythro-1-(Imidazol-4-yl)glycerol 3-phosphate + 1-(5'-Phosphoribosyl)-5-amino-4-imidazolecarboxamide + L-Glutamate (R04558, EC 4.3.2.10). Catalysed by imidazole glycerol-phosphate synthase subunit HisF: hisF (HU718_002675); imidazole glycerol-phosphate synthase subunit HisH: hisH (HU718_002660).
(6) D-erythro-1-(Imidazol-4-yl)glycerol 3-phosphate => 3-(Imidazol-4-yl)-2-oxopropyl phosphate. D-erythro-1-(Imidazol-4-yl)glycerol 3-phosphate <=> 3-(Imidazol-4-yl)-2-oxopropyl phosphate + H2O (R03457, EC 4.2.1.19). Catalysed by imidazoleglycerol-phosphate dehydratase: hisB (HU718_002655).
(7) 3-(Imidazol-4-yl)-2-oxopropyl phosphate => L-Histidinol phosphate. L-Histidinol phosphate + 2-Oxoglutarate <=> 3-(Imidazol-4-yl)-2-oxopropyl phosphate + L-Glutamate (R03243, EC 2.6.1.9). Catalysed by histidinol-phosphate aminotransferase: hisC (HU718_005470), hisC (HU718_021935), HU718_026635.
(8) L-Histidinol phosphate => L-Histidinol. L-Histidinol phosphate + H2O <=> L-Histidinol + Orthophosphate (R03013, EC 3.1.3.15). Catalysed by histidinol-phosphatase: HU718_009655, HU718_028935.
(9) L-Histidinol => L-Histidinal. L-Histidinol + NAD+ <=> L-Histidinal + NADH + H+ (R03012, EC 1.1.1.23). Catalysed by histidinol dehydrogenase: hisD (HU718_005465).
(10) L-Histidinal => L-Histidine. L-Histidinal + H2O + NAD+ <=> L-Histidine + NADH + H+ (R01163, EC 1.1.1.23). Catalysed by histidinol dehydrogenase: hisD.

[Reaction sequence 4]
(1) Phosphoenolpyruvate + D-Erythrose 4-phosphate => 2-Dehydro-3-deoxy-D-arabino-heptonate 7-phosphate. Phosphoenolpyruvate + D-Erythrose 4-phosphate + H2O <=> 2-Dehydro-3-deoxy-D-arabino-heptonate 7-phosphate + Orthophosphate (R01826, EC 2.5.1.54). Catalysed by 3-deoxy-7-phosphoheptulonate synthase: HU718_013910, HU718_021550, HU718_021645.
(2) 2-Dehydro-3-deoxy-D-arabino-heptonate 7-phosphate => 3-Dehydroquinate. 2-Dehydro-3-deoxy-D-arabino-heptonate 7-phosphate <=> 3-Dehydroquinate + Orthophosphate (R03083, EC 4.2.3.4). Catalysed by 3-dehydroquinate synthase: aroB (HU718_003080).
(3) 3-Dehydroquinate => 3-Dehydroshikimate. 3-Dehydroquinate <=> 3-Dehydroshikimate + H2O (R03084, EC 4.2.1.10). Catalysed by 3-dehydroquinate dehydratase II: aroQ (HU718_004155), aroQ (HU718_026465).
(4) 3-Dehydroshikimate => Shikimate. Shikimate + NADP+ <=> 3-Dehydroshikimate + NADPH + H+ (R02413, EC 1.1.1.25). Catalysed by shikimate dehydrogenase: aroE (HU718_001190), HU718_019830.
(5) Shikimate => Shikimate 3-phosphate. ATP + Shikimate <=> ADP + Shikimate 3-phosphate (R02412, EC 2.7.1.71). Catalysed by shikimate kinase: aroK (HU718_003075).
(6) Shikimate 3-phosphate => 5-O-(1-Carboxyvinyl)-3-phosphoshikimate. Phosphoenolpyruvate + Shikimate 3-phosphate <=> Orthophosphate + 5-O-(1-Carboxyvinyl)-3-phosphoshikimate (R03460, EC 2.5.1.19). Catalysed by cyclohexadieny/prephenate dehydrogenase / 3-phosphoshikimate 1-carboxyvinyltransferase: HU718_021930.
(7) 5-O-(1-Carboxyvinyl)-3-phosphoshikimate => Chorismate. 5-O-(1-Carboxyvinyl)-3-phosphoshikimate <=> Chorismate + Orthophosphate (R01714, EC 4.2.3.5). Catalysed by chorismate synthase: aroC (HU718_009875).

[Reaction sequence 5]
(1) Chorismate => Anthranilate. Chorismate + Ammonia <=> Anthranilate + Pyruvate + H2O (R00985, EC 4.1.3.27). Catalysed by anthranilate synthase component I: trpE (HU718_027620); anthranilate synthase component II: HU718_027610. Alternatively: Chorismate + L-Glutamine <=> Anthranilate + Pyruvate + L-Glutamate (R00986, EC 4.1.3.27). Catalysed by anthranilate synthase component I: trpE; anthranilate synthase component II: HU718_027610.
(2) Anthranilate => N-(5-Phospho-D-ribosyl)anthranilate. N-(5-Phospho-D-ribosyl)anthranilate + Diphosphate <=> Anthranilate + 5-Phospho-alpha-D-ribose 1-diphosphate (R01073, EC 2.4.2.18). Catalysed by anthranilate phosphoribosyltransferase: trpD (HU718_027605).
(3) N-(5-Phospho-D-ribosyl)anthranilate <=> 1-(2-Carboxyphenylamino)-1-deoxy-D-ribulose 5-phosphate (R03509, EC 5.3.1.24). Catalysed by phosphoribosylanthranilate isomerase: HU718_010820.
(4) 1-(2-Carboxyphenylamino)-1-deoxy-D-ribulose 5-phosphate => Indoleglycerol phosphate. 1-(2-Carboxyphenylamino)-1-deoxy-D-ribulose 5-phosphate <=> Indoleglycerol phosphate + CO2 + H2O (R03508, EC 4.1.1.48). Catalysed by indole-3-glycerol phosphate synthase: trpC (HU718_027600).
(5) Indoleglycerol phosphate => L-Tryptophan. L-Serine + Indoleglycerol phosphate <=> L-Tryptophan + D-Glyceraldehyde 3-phosphate + H2O (R02722, EC 4.2.1.20). Catalysed by tryptophan synthase alpha chain: trpA (HU718_001585); tryptophan synthase beta chain: trpB (HU718_001580).

[Reaction sequence 6]
(1) L-Glutamate => N-Acetyl-L-glutamate. Acetyl-CoA + L-Glutamate <=> CoA + N-Acetyl-L-glutamate (R00259, EC 2.3.1.1). Catalysed by glutamate N-acetyltransferase / amino-acid N-acetyltransferase: argJ (HU718_023945); amino-acid N-acetyltransferase: argA (HU718_029120).
(2) N-Acetyl-L-glutamate => N-Acetyl-L-glutamate 5-phosphate. ATP + N-Acetyl-L-glutamate <=> ADP + N-Acetyl-L-glutamate 5-phosphate (R02649, EC 2.7.2.8). Catalysed by acetylglutamate kinase: argB (HU718_000135).
(3) N-Acetyl-L-glutamate 5-phosphate => N-Acetyl-L-glutamate 5-semialdehyde. N-Acetyl-L-glutamate 5-semialdehyde + Orthophosphate + NADP+ <=> N-Acetyl-L-glutamate 5-phosphate + NADPH + H+ (R03443, EC 1.2.1.38). Catalysed by N-acetyl-gamma-glutamyl-phosphate reductase: argC (HU718_027545).
(4) N-Acetyl-L-glutamate 5-semialdehyde => N-Acetylornithine. N-Acetylornithine + 2-Oxoglutarate <=> N-Acetyl-L-glutamate 5-semialdehyde + L-Glutamate (R02283, EC 2.6.1.11). Catalysed by acetylornithine/N-succinyldiaminopimelate aminotransferase: HU718_025065, HU718_027855.
(5) N-Acetylornithine => L-Ornithine. N-Acetylornithine + H2O <=> Acetate + L-Ornithine (R00669, EC 3.5.1.16). Catalysed by acetylornithine deacetylase: argE (HU718_012730), argE (HU718_017705), argE (HU718_029125). Alternatively: N-Acetylornithine + L-Glutamate <=> L-Ornithine + N-Acetyl-L-glutamate (R02282, EC 2.3.1.35). Catalysed by glutamate N-acetyltransferase / amino-acid N-acetyltransferase: argJ.

[Reaction sequence 7]
(1) Glycerone phosphate <=> D-Glyceraldehyde 3-phosphate. D-Glyceraldehyde 3-phosphate <=> Glycerone phosphate (R01015, EC 5.3.1.1). Catalysed by triosephosphate isomerase (TIM): tpiA (HU718_004975).
(2) D-Glyceraldehyde 3-phosphate <=> 3-Phospho-D-glyceroyl phosphate. D-Glyceraldehyde 3-phosphate + Orthophosphate + NAD+ <=> 3-Phospho-D-glyceroyl phosphate + NADH + H+ (R01061, EC 1.2.1.12). Catalysed by glyceraldehyde 3-phosphate dehydrogenase (phosphorylating): HU718_020745, gap (HU718_023685).
(3) 3-Phospho-D-glyceroyl phosphate <=> 3-Phospho-D-glycerate. ATP + 3-Phospho-D-glycerate <=> ADP + 3-Phospho-D-glyceroyl phosphate (R01512, EC 2.7.2.3). Catalysed by phosphoglycerate kinase: HU718_028355.
(4) 3-Phospho-D-glycerate <=> 2-Phospho-D-glycerate. 2-Phospho-D-glycerate <=> 3-Phospho-D-glycerate (R01518, EC 5.4.2.12). Catalysed by 2,3-bisphosphoglycerate-independent phosphoglycerate mutase: gpmI (HU718_002705).
(5) 2-Phospho-D-glycerate <=> Phosphoenolpyruvate. 2-Phospho-D-glycerate <=> Phosphoenolpyruvate + H2O (R00658, EC 4.2.1.11). Catalysed by enolase 1/2/3: eno (HU718_006725).
(6) Phosphoenolpyruvate => Pyruvate. ATP + Pyruvate <=> ADP + Phosphoenolpyruvate (R00200, EC 2.7.1.40). Catalysed by pyruvate kinase: pyk (HU718_009195), pyk (HU718_024075).

[Reaction sequence 8]
(1) L-Aspartate => 4-Phospho-L-aspartate. Reaction R00480 (HU718_023205), as in step 1 of reaction sequence 2.
(2) 4-Phospho-L-aspartate => L-Aspartate 4-semialdehyde. Reaction R02291 (asd), as in step 2 of reaction sequence 2.
(3) L-Aspartate 4-semialdehyde => L-Homoserine. L-Homoserine + NAD+ <=> L-Aspartate 4-semialdehyde + NADH + H+ (R01773, EC 1.1.1.3). Catalysed by homoserine dehydrogenase: HU718_006255. Alternatively: L-Homoserine + NADP+ <=> L-Aspartate 4-semialdehyde + NADPH + H+ (R01775, EC 1.1.1.3). Catalysed by homoserine dehydrogenase: HU718_006255.
(4) L-Homoserine => O-Phospho-L-homoserine. ATP + L-Homoserine <=> ADP + O-Phospho-L-homoserine (R01771, EC 2.7.1.39). Catalysed by phosphoserine / homoserine phosphotransferase: thrH (HU718_010065); homoserine kinase type II: HU718_001360.
(5) O-Phospho-L-homoserine => L-Threonine. O-Phospho-L-homoserine + H2O <=> L-Threonine + Orthophosphate (R01466, EC 4.2.3.1). Catalysed by threonine synthase: thrC (HU718_006260).

[Reaction sequence 9]
(1) D-Fructose 6-phosphate + D-Glyceraldehyde 3-phosphate <=> D-Erythrose 4-phosphate + D-Xylulose 5-phosphate (R01067, EC 2.2.1.1). Catalysed by transketolase: HU718_015295, HU718_015300, tkt (HU718_028365).
(2) D-Erythrose 4-phosphate + D-Fructose 6-phosphate <=> Sedoheptulose 7-phosphate + D-Glyceraldehyde 3-phosphate. Sedoheptulose 7-phosphate + D-Glyceraldehyde 3-phosphate <=> D-Erythrose 4-phosphate + D-Fructose 6-phosphate (R08575, EC 2.2.1.2). Catalysed by transaldolase: tal (HU718_020650).
(3) Sedoheptulose 7-phosphate + D-Glyceraldehyde 3-phosphate <=> D-Ribose 5-phosphate + D-Xylulose 5-phosphate (R01641, EC 2.2.1.1). Catalysed by transketolase: HU718_015295, HU718_015300, tkt.
(4) D-Xylulose 5-phosphate <=> D-Ribulose 5-phosphate. D-Ribulose 5-phosphate <=> D-Xylulose 5-phosphate (R01529, EC 5.1.3.1). Catalysed by ribulose-phosphate 3-epimerase: rpe (HU718_027630).
(5) D-Ribulose 5-phosphate <=> D-Ribose 5-phosphate. D-Ribose 5-phosphate <=> D-Ribulose 5-phosphate (R01056, EC 5.3.1.6). Catalysed by ribose 5-phosphate isomerase A: rpiA (HU718_028950).

[Reaction sequence 10]
(1) 3-Phospho-D-glycerate <=> 3-Phosphonooxypyruvate. 3-Phospho-D-glycerate + NAD+ <=> 3-Phosphonooxypyruvate + NADH + H+ (R01513, EC 1.1.1.95). Catalysed by D-3-phosphoglycerate dehydrogenase / 2-oxoglutarate reductase: serA (HU718_028975).
(2) 3-Phosphonooxypyruvate <=> O-Phospho-L-serine. O-Phospho-L-serine + 2-Oxoglutarate <=> 3-Phosphonooxypyruvate + L-Glutamate (R04173, EC 2.6.1.52). Catalysed by phosphoserine aminotransferase: serC (HU718_021945).
(3) O-Phospho-L-serine => L-Serine. O-Phospho-L-serine + H2O <=> L-Serine + Orthophosphate (R00582, EC 3.1.3.3). Catalysed by phosphoserine phosphatase: serB (HU718_003550); phosphoserine / homoserine phosphotransferase: thrH.

[Reaction sequence 11]
(1) Chorismate <=> Prephenate (R01715, EC 5.4.99.5). Catalysed by chorismate mutase: HU718_018955; chorismate mutase / prephenate dehydratase: pheA (HU718_021940).
(2) Prephenate => Phenylpyruvate. Prephenate <=> Phenylpyruvate + H2O + CO2 (R01373, EC 4.2.1.51, 4.2.1.91). Catalysed by cyclohexadienyl dehydratase: HU718_020445; chorismate mutase / prephenate dehydratase: pheA.
(3) Phenylpyruvate => L-Phenylalanine. L-Phenylalanine + 2-Oxoglutarate <=> Phenylpyruvate + L-Glutamate (R00694, EC 2.6.1.1, 2.6.1.57, 2.6.1.9). Catalysed by aspartate aminotransferase: HU718_014645; aspartate aminotransferase: HU718_008730; histidinol-phosphate aminotransferase: hisC, HU718_026635; aromatic-amino-acid transaminase: HU718_010685.

[Reaction sequence 12]
(1) Chorismate => Prephenate. Reaction R01715 (HU718_018955, pheA), as in step 1 of reaction sequence 11.
(2) Prephenate => L-Arogenate. Oxaloacetate + L-Arogenate <=> L-Aspartate + Prephenate (R01731, EC 2.6.1.57). Catalysed by aromatic-amino-acid transaminase: HU718_010685.
(3) L-Arogenate => L-Tyrosine. L-Arogenate + NAD+ <=> L-Tyrosine + CO2 + NADH + H+ (R00732, EC 1.3.1.43). Catalysed by cyclohexadieny/prephenate dehydrogenase / 3-phosphoshikimate 1-carboxyvinyltransferase: HU718_021930.

[Reaction sequence 13]
(1) Oxaloacetate + Acetyl-CoA => Citrate. Citrate + CoA <=> Acetyl-CoA + H2O + Oxaloacetate (R00351, EC 2.3.3.1, 2.3.3.5). Catalysed by citrate synthase: gltA (HU718_009275); 2-methylcitrate synthase: prpC (HU718_010100).
(2) Citrate => Isocitrate. Citrate <=> cis-Aconitate + H2O (R01325, EC 4.2.1.3). Catalysed by aconitate hydratase 2 / 2-methylisocitrate dehydratase: acnB (HU718_012195); aconitate hydratase A / 2-methylisocitrate dehydratase: acnA (HU718_020875). Then: Isocitrate <=> cis-Aconitate + H2O (R01900, EC 4.2.1.3). Catalysed by aconitate hydratase 2 / 2-methylisocitrate dehydratase: acnB; aconitate hydratase A / 2-methylisocitrate dehydratase: acnA. Alternatively: Citrate <=> Isocitrate (R01324, EC 4.2.1.3). Catalysed by aconitate hydratase 2 / 2-methylisocitrate dehydratase: acnB; aconitate hydratase A / 2-methylisocitrate dehydratase: acnA.
(3) Isocitrate => 2-Oxoglutarate. Isocitrate + NADP+ <=> Oxalosuccinate + NADPH + H+ (R01899, EC 1.1.1.42). Catalysed by isocitrate dehydrogenase: icd (HU718_019190), HU718_019195. Then: Oxalosuccinate <=> 2-Oxoglutarate + CO2 (R00268, EC 1.1.1.42). Catalysed by isocitrate dehydrogenase: icd, HU718_019195. Alternatively: Isocitrate + NADP+ <=> 2-Oxoglutarate + CO2 + NADPH + H+ (R00267, EC 1.1.1.42). Catalysed by isocitrate dehydrogenase: icd, HU718_019195.

[Reaction sequence 14]
(1) L-Glutamate => L-Glutamyl 5-phosphate. ATP + L-Glutamate <=> ADP + L-Glutamyl 5-phosphate (R00239, EC 2.7.2.11). Catalysed by glutamate 5-kinase: proB (HU718_026240).
(2) L-Glutamyl 5-phosphate => L-Glutamate 5-semialdehyde. L-Glutamate 5-semialdehyde + Orthophosphate + NADP+ <=> L-Glutamyl 5-phosphate + NADPH + H+ (R03313, EC 1.2.1.41). Catalysed by glutamate-5-semialdehyde dehydrogenase: HU718_012240, HU718_026850.
(3) L-Glutamate 5-semialdehyde => (S)-1-Pyrroline-5-carboxylate. L-Glutamate 5-semialdehyde <=> (S)-1-Pyrroline-5-carboxylate + H2O (R03314). Non-enzymatic.
(4) (S)-1-Pyrroline-5-carboxylate => L-Proline. L-Proline + NADP+ <=> (S)-1-Pyrroline-5-carboxylate + NADPH + H+ (R01251, EC 1.5.1.2). Catalysed by pyrroline-5-carboxylate reductase: HU718_028625.

[Reaction sequence 15]
(1) Carbamoyl phosphate + L-Ornithine => L-Citrulline. Carbamoyl phosphate + L-Ornithine <=> Orthophosphate + L-Citrulline (R01398, EC 2.1.3.3). Catalysed by ornithine carbamoyltransferase: HU718_023745, argF (HU718_024435).
(2) L-Citrulline + L-Aspartate => N-(L-Arginino)succinate. ATP + L-Citrulline + L-Aspartate <=> AMP + Diphosphate + N-(L-Arginino)succinate (R01954, EC 6.3.4.5). Catalysed by argininosuccinate synthase: HU718_024385.
(3) N-(L-Arginino)succinate => L-Arginine + Fumarate. N-(L-Arginino)succinate <=> Fumarate + L-Arginine (R01086, EC 4.3.2.1). Catalysed by argininosuccinate lyase: argH (HU718_029435).

[Reaction sequence 16]
(1) L-Serine + L-Homocysteine => L-Cystathionine. L-Serine + L-Homocysteine <=> L-Cystathionine + H2O (R01290, EC 4.2.1.22). Catalysed by cystathionine beta-synthase: HU718_012865, HU718_012920.
(2) L-Cystathionine => L-Cysteine. L-Cystathionine + H2O <=> L-Cysteine + Ammonia + 2-Oxobutanoate (R01001, EC 4.4.1.1). Catalysed by cystathionine gamma-lyase: HU718_012915.

[Reaction sequence 17 (genes listed for only part of it)]
(1) L-Aspartate => 4-Phospho-L-aspartate. Reaction R00480 (HU718_023205), as in step 1 of reaction sequence 2.
(2) 4-Phospho-L-aspartate => L-Aspartate 4-semialdehyde. Reaction R02291 (asd), as in step 2 of reaction sequence 2.
(3) L-Aspartate 4-semialdehyde => L-Homoserine. Reaction R01773 (HU718_006255), as in step 3 of reaction sequence 8. Alternatively: Reaction R01775 (HU718_006255), as in step 3 of reaction sequence 8.
(4) L-Homoserine => O-Succinyl-L-homoserine. Succinyl-CoA + L-Homoserine <=> CoA + O-Succinyl-L-homoserine (R01777, EC 2.3.1.46). Catalysed by homoserine O-acetyltransferase/O-succinyltransferase: HU718_028640.
(5) O-Succinyl-L-homoserine => L-Cystathionine. Reaction R03260. No gene is listed for this step.
(6) From the product of step 3: L-Homoserine => O-Phospho-L-homoserine. Reaction R01771 (thrH, HU718_001360), as in step 4 of reaction sequence 8.
(7) O-Phospho-L-homoserine => L-Cystathionine. Reaction R13363. No gene is listed for this step.
(8) L-Cystathionine => L-Homocysteine. L-Cystathionine + H2O <=> L-Homocysteine + Ammonia + Pyruvate (R01286, EC 4.4.1.13). Catalysed by cysteine-S-conjugate beta-lyase: HU718_014860.
(9) L-Homocysteine => L-Methionine. 5-Methyltetrahydrofolate + L-Homocysteine <=> Tetrahydrofolate + L-Methionine (R00946, EC 2.1.1.13). Catalysed by 5-methyltetrahydrofolate--homocysteine methyltransferase: metH (HU718_013720). Alternatively: 5-Methyltetrahydropteroyltri-L-glutamate + L-Homocysteine <=> Tetrahydropteroyltri-L-glutamate + L-Methionine (R04405, EC 2.1.1.14). Catalysed by 5-methyltetrahydropteroyltriglutamate--homocysteine methyltransferase: metE (HU718_024570).

[Reaction sequence 18]
(1) Chorismate => Prephenate. Reaction R01715 (HU718_018955, pheA), as in step 1 of reaction sequence 11.
(2) Prephenate => 3-(4-Hydroxyphenyl)pyruvate. Prephenate + NAD+ <=> 3-(4-Hydroxyphenyl)pyruvate + CO2 + NADH + H+ (R01728, EC 1.3.1.12). Catalysed by cyclohexadieny/prephenate dehydrogenase / 3-phosphoshikimate 1-carboxyvinyltransferase: HU718_021930.
(3) 3-(4-Hydroxyphenyl)pyruvate => L-Tyrosine. L-Tyrosine + 2-Oxoglutarate <=> 3-(4-Hydroxyphenyl)pyruvate + L-Glutamate (R00734, EC 2.6.1.1, 2.6.1.57, 2.6.1.9). Catalysed by aspartate aminotransferase: HU718_014645; aspartate aminotransferase: HU718_008730; histidinol-phosphate aminotransferase: hisC, HU718_026635; aromatic-amino-acid transaminase: HU718_010685.

[Reaction sequence 19 (genes listed for only part of it)]
(1) Pyruvate => (R)-2-Methylmalate. Reaction R07399. No gene is listed for this step.
(2) (R)-2-Methylmalate => 2-Methylmaleate. (R)-2-Methylmalate <=> 2-Methylmaleate + H2O (R03896, EC 4.2.1.35). Catalysed by 3-isopropylmalate/(R)-2-methylmalate dehydratase large subunit: leuC (HU718_010780), leuC (HU718_021045); 3-isopropylmalate/(R)-2-methylmalate dehydratase small subunit: leuD (HU718_010785), leuD (HU718_021040).
(3) 2-Methylmaleate => D-erythro-3-Methylmalate. 2-Methylmaleate + H2O <=> D-erythro-3-Methylmalate (R03898, EC 4.2.1.35). Catalysed by 3-isopropylmalate/(R)-2-methylmalate dehydratase large subunit: leuC; 3-isopropylmalate/(R)-2-methylmalate dehydratase small subunit: leuD.
(4) D-erythro-3-Methylmalate => 2-Oxobutanoate. 2-Oxobutanoate + CO2 + NADH + H+ <=> D-erythro-3-Methylmalate + NAD+ (R00994, EC 1.1.1.85). Catalysed by 3-isopropylmalate dehydrogenase: leuB (HU718_010795).

[Further reactions]
- N-Acetyl-L-citrulline => L-Citrulline. N-Acetyl-L-citrulline + H2O <=> Acetate + L-Citrulline (R09107, EC 3.5.1.16). Catalysed by acetylornithine deacetylase: argE.
- L-Threonine => 2-Oxobutanoate. L-Threonine <=> 2-Oxobutanoate + Ammonia (R00996, EC 4.3.1.19). Catalysed by threonine dehydratase: ilvA (HU718_014330), ilvA (HU718_028945).
- L-Methionine => S-Adenosyl-L-methionine. Orthophosphate + Diphosphate + S-Adenosyl-L-methionine <=> ATP + L-Methionine + H2O (R00177, EC 2.5.1.6). Catalysed by S-adenosylmethionine synthetase: metK (HU718_028375).
- D-Fructose 1,6-bisphosphate <=> D-Glyceraldehyde 3-phosphate. D-Fructose 1,6-bisphosphate <=> Glycerone phosphate + D-Glyceraldehyde 3-phosphate (R01068, EC 4.1.2.13). Catalysed by fructose-bisphosphate aldolase, class II: fba (HU718_028340).
- L-Arogenate => L-Phenylalanine. L-Arogenate <=> L-Phenylalanine + H2O + CO2 (R00691, EC 4.2.1.51, 4.2.1.91). Catalysed by cyclohexadienyl dehydratase: HU718_020445; chorismate mutase / prephenate dehydratase: pheA.
- L-Serine => O-Acetyl-L-serine. L-Serine + Acetyl-CoA <=> O-Acetyl-L-serine + CoA (R00586, EC 2.3.1.30). Catalysed by serine O-acetyltransferase: HU718_002225, cysE (HU718_024975).
- D-Ribose 5-phosphate => 5-Phospho-alpha-D-ribose 1-diphosphate. ATP + D-Ribose 5-phosphate <=> AMP + 5-Phospho-alpha-D-ribose 1-diphosphate (R01049, EC 2.7.6.1). Catalysed by ribose-phosphate pyrophosphokinase: HU718_025655.
- L-Aspartate 4-semialdehyde => L-2,4-Diaminobutanoate. L-Glutamate + L-Aspartate 4-semialdehyde <=> 2-Oxoglutarate + L-2,4-Diaminobutanoate (R06977, EC 2.6.1.76). Catalysed by diaminobutyrate-2-oxoglutarate transaminase: HU718_021095.
- Pyruvate => Oxaloacetate. ATP + Pyruvate + HCO3- <=> ADP + Orthophosphate + Oxaloacetate (R00344, EC 6.4.1.1). Catalysed by pyruvate carboxylase subunit A: HU718_000660; pyruvate carboxylase subunit B: oadA (HU718_000655).
- 3-Methyl-2-oxobutanoic acid => alpha-Isopropylmalate. alpha-Isopropylmalate + CoA <=> Acetyl-CoA + 3-Methyl-2-oxobutanoic acid + H2O (R01213, EC 2.3.3.13). Catalysed by 2-isopropylmalate synthase: leuA (HU718_024875).
- alpha-Isopropylmalate => (2R,3S)-3-Isopropylmalate. (2R,3S)-3-Isopropylmalate <=> alpha-Isopropylmalate (R10170, EC 4.2.1.33). Catalysed by 3-isopropylmalate/(R)-2-methylmalate dehydratase large subunit: leuC; 3-isopropylmalate/(R)-2-methylmalate dehydratase small subunit: leuD.
- (2R,3S)-3-Isopropylmalate => 4-Methyl-2-oxopentanoate. (2R,3S)-3-Isopropylmalate + NAD+ <=> 4-Methyl-2-oxopentanoate + CO2 + NADH + H+ (R10052, EC 1.1.1.85). Catalysed by 3-isopropylmalate dehydrogenase: leuB.
- L-Aspartate <=> Oxaloacetate. L-Aspartate + 2-Oxoglutarate <=> Oxaloacetate + L-Glutamate (R00355, EC 2.6.1.1). Catalysed by aspartate aminotransferase: HU718_014645; aspartate aminotransferase: HU718_008730.
- L-Aspartate => L-Asparagine. ATP + L-Aspartate + L-Glutamine + H2O <=> AMP + Diphosphate + L-Asparagine + L-Glutamate (R00578, EC 6.3.5.4). Catalysed by asparagine synthase (glutamine-hydrolysing): HU718_022060.
- L-Glutamate => L-Glutamine. ATP + L-Glutamate + Ammonia <=> ADP + Orthophosphate + L-Glutamine (R00253, EC 6.3.1.2). Catalysed by glutamine synthetase: glnA (HU718_002760), HU718_011835, HU718_014980, HU718_015570, HU718_018345, HU718_018455, HU718_023125, HU718_029060, HU718_029065.
- L-Glutamine => L-Glutamate. 2 L-Glutamate + NADP+ <=> L-Glutamine + 2-Oxoglutarate + NADPH + H+ (R00114, EC 1.4.1.13). Catalysed by glutamate synthase (NADPH) large chain: gltB (HU718_003090); glutamate synthase (NADPH) small chain: HU718_003095.
- L-Threonine <=> Glycine. L-Threonine <=> Glycine + Acetaldehyde (R00751, EC 4.1.2.48). Catalysed by threonine aldolase: ltaE (HU718_023215), HU718_028095.
- Glycine <=> L-Serine. 5,10-Methylenetetrahydrofolate + Glycine + H2O <=> Tetrahydrofolate + L-Serine (R00945, EC 2.1.2.1). Catalysed by glycine hydroxymethyltransferase: HU718_008675, HU718_026340, HU718_028085.
- L-Serine => Pyruvate. L-Serine <=> Pyruvate + Ammonia (R00220, EC 4.3.1.17, 4.3.1.19). Catalysed by L-serine dehydratase: HU718_005725, HU718_023775, HU718_028220; threonine dehydratase: ilvA.
- L-Ornithine => L-Proline. L-Ornithine <=> L-Proline + Ammonia (R00671, EC 4.3.1.12). Catalysed by ornithine cyclodeaminase: HU718_020500.
- 2-Oxoglutarate <=> L-Glutamate. L-Alanine + 2-Oxoglutarate <=> Pyruvate + L-Glutamate (R00258, EC 2.6.1.2). Catalysed by alanine-synthesizing transaminase: HU718_021515.
- (S)-1-Pyrroline-5-carboxylate => L-Proline. L-Proline + NAD+ <=> (S)-1-Pyrroline-5-carboxylate + NADH + H+ (R01248, EC 1.5.1.2). Catalysed by pyrroline-5-carboxylate reductase: HU718_028625.
- L-Phenylalanine => L-Tyrosine. Tetrahydrobiopterin + L-Phenylalanine + Oxygen <=> Dihydrobiopterin + L-Tyrosine + H2O (R01795, EC 1.14.16.1). Catalysed by phenylalanine-4-hydroxylase: phhA (HU718_008740).
- O-Acetyl-L-serine => S-Sulfo-L-cysteine. O-Acetyl-L-serine + Thiosulfate <=> S-Sulfo-L-cysteine + Acetate (R03132, EC 2.5.1.144). Catalysed by S-sulfo-L-cysteine synthase (O-acetyl-L-serine-dependent): cysM (HU718_022700).
- L-Histidinol => L-Histidine. L-Histidinol + 2 NAD+ + H2O <=> L-Histidine + 2 NADH + 2 H+ (R01158, EC 1.1.1.23). Catalysed by histidinol dehydrogenase: hisD.
- L-Leucine <=> 4-Methyl-2-oxopentanoate. L-Leucine + 2-Oxoglutarate <=> 4-Methyl-2-oxopentanoate + L-Glutamate (R01090, EC 2.6.1.42). Catalysed by branched-chain amino acid aminotransferase: HU718_018700.

The pathway described above: Biosynthesis of amino acids - Pseudomonas tensinigenes
KEGG pathway ptz01230
Class: Pathway map

This map presents a modular architecture of the biosynthesis pathways of twenty amino acids, which may be viewed as consisting of the core part and its extensions. The core part is the KEGG module for conversion of three-carbon compounds from glyceraldehyde-3P to pyruvate, together with the pathways around serine and glycine. This KEGG module is the most conserved one in the KEGG MODULE database and is found in almost all the completely sequenced genomes. The extensions are the pathways containing the reaction modules RM001, RM033, RM032, and RM002 for biosynthesis of branched-chain amino acids (left) and basic amino acids (bottom), and the pathways for biosynthesis of histidine and aromatic amino acids (top right). It is interesting to note that the so-called essential amino acids that cannot be synthesized in human and other organisms generally appear in these extensions. Furthermore, the bottom extension of basic amino acids appears to be most divergent containing multiple pathways for lysine biosynthesis and multiple gene sets for arginine biosynthesis.

[Modules complete in this genome]
- Valine/isoleucine biosynthesis, pyruvate => valine / 2-oxobutanoate => isoleucine (M00019)
- Serine biosynthesis, glycerate-3P => serine (M00020)
- Cysteine biosynthesis, serine => cysteine (M00021)
- Shikimate pathway, phosphoenolpyruvate + erythrose-4P => chorismate (M00022)
- Tryptophan biosynthesis, chorismate => tryptophan (M00023)
- Phenylalanine biosynthesis, chorismate => phenylpyruvate => phenylalanine (M00024)
- Histidine biosynthesis, PRPP => histidine (M00026)
- Ornithine biosynthesis, glutamate => ornithine (M00028)
- Tyrosine biosynthesis, chorismate => arogenate => tyrosine (M00040)
- Cysteine biosynthesis, homocysteine + serine => cysteine (M00338)
- Citrate cycle, first carbon oxidation, oxaloacetate => 2-oxoglutarate (M00010)
- Glycolysis, core module involving three-carbon compounds (M00002)
- PRPP biosynthesis, ribose-5P => PRPP (M00005)
- Pentose phosphate pathway, non-oxidative phase, fructose-6P => ribose-5P (M00007)
- Proline biosynthesis, glutamate => proline (M00015)
- Lysine biosynthesis, succinyl-DAP pathway, aspartate => lysine (M00016)
- Threonine biosynthesis, aspartate => homoserine => threonine (M00018)
- Isoleucine biosynthesis, threonine => 2-oxobutanoate => isoleucine (M00570)
- Leucine biosynthesis, 2-oxoisovalerate => 2-oxoisocaproate (M00432)
- Arginine biosynthesis, ornithine => arginine (M00844)
